Streptomycin biosynthesis in an organism or community that the file does not name
Subsystem of Aliivibrio_sp_A31_bc75_testmultiplegenomes (TheMEMOLab/SalmonMicrobialGenomeAtlas_SMGA), a genome-scale metabolic model of an organism or community that the file does not name. It holds 5 reactions and 1 gene.
The model file names no subsystems; reactions are grouped by the subsystem or pathway that their identifiers have in BiGG, VMH, KEGG or MetaCyc, so a group may be only a fragment of its pathway.

reaction | equation | compartment | EC | gene rule | PMID
1D myo Inositol 3 phosphate phosphohydrolase | H2O + 1D-myo-Inositol 3-phosphate -> Phosphate + Myo-Inositol | cytosol | 3.1.3.25 | Aliivibrio_sp._A31_bc75__testmultiplegenomes.RAST.CDS.1276 | -
dTTP alpha D glucose 1 phosphate thymidylyltransferase | D-Glucose 1-phosphate + DTTP -> Diphosphate + DTDPglucose | cytosol | 2.7.7.24 | unknown gene | -
dTDPglucose 4 6 hydro lyase | DTDPglucose -> H2O + DTDP-4-dehydro-6-deoxy-D-glucose | cytosol | 4.2.1.46 | unknown gene | -
dTDP 4 dehydro 6 deoxy D glucose 3 5 epimerase | DTDP-4-dehydro-6-deoxy-D-glucose -> DTDP-4-dehydro-6-deoxy-L-mannose | cytosol | 5.1.3.13 | unknown gene | -
dTDP 6 deoxy L mannose NADP plus 4 oxidoreductase | H+ + NADPH + DTDP-4-dehydro-6-deoxy-L-mannose -> NADP+ + DTDP-L-rhamnose | cytosol | 1.1.1.133 | unknown gene | -